One subsystem of halo_keggmodel_40 (Halo-GEM), a genome-scale metabolic model of an organism that the file does not name: 8 reactions and 14 genes.

- NADPH + H+ + 3-Oxostearoyl-CoA => NADP+ + 3-Hydroxyoctadecanoyl-CoA in the system. rxn07573 (EC 1.1.1.330), encoded by g3921 or g0321 or g0091 or g2736 or g3283 or g2512 or g2857 or g3886. Included by getKEGGModelFromOrganism (using HMMs)
- Malonyl-[acyl-carrier protein] + Hexadecanoyl-[acp] => CO2 + Acyl-carrier protein + 3-Oxostearoyl-[acp] in the system. 3oxoacyl-acp synthase (c18:0) (EC 2.3.1.41, 2.3.1.179, 2.3.1.199, 2.3.1.-), encoded by g2077 or g0319. Included by getKEGGModelFromOrganism (using HMMs)
- NADPH + H+ + 3-Oxostearoyl-[acp] <=> NADP+ + (R)-3-Hydroxyoctadecanoyl-[acp] in the system. 3oxoacyl-acp reductase (c18:0) (EC 1.1.1.100, 2.3.1.-), encoded by g3921 or g0321 or g0091 or g2736 or g3283 or g2512 or g2857 or g3886. Included by getKEGGModelFromOrganism (using HMMs)
- (R)-3-Hydroxyoctadecanoyl-[acp] <=> H2O + (2E)-Octadecenoyl-[acp] in the system. 3hydroxyacyl-acp dehydratase (c18:0) (EC 2.3.1.-, 4.2.1.-), encoded by g2471. Included by getKEGGModelFromOrganism (using HMMs)
- NADH + H+ + (2E)-Octadecenoyl-[acp] <=> NAD+ + Octadecanoyl-[acyl-carrier protein] in the system. octadecanoyl-[acp]:NAD+ trans-2-oxidoreductase (EC 1.3.1.9, 1.3.1.-, 2.3.1.-), encoded by g0106. Included by getKEGGModelFromOrganism (using HMMs)
- (6Z,9Z,12Z,15Z,18Z,21Z)-3-Hydroxytetracosahexa-6,9,12,15,18,21-enoyl-CoA <=> H2O + (2E,6Z,9Z,12Z,15Z,18Z,21Z)-Tetracosahepta-2,6,9,12,15,18,21-enoyl-CoA in the system. rxn07725 (EC 4.2.1.-), encoded by g3307. Included by getKEGGModelFromOrganism (using HMMs)
- (6Z,9Z,12Z,15Z,18Z)-3-Hydroxytetracosapenta-6,9,12,15,18-enoyl-CoA <=> H2O + (2E,6Z,9Z,12Z,15Z,18Z)-Tetracosahexa-2,6,9,12,15,18-enoyl-CoA in the system. rxn07741 (EC 4.2.1.-), encoded by g3307. Included by getKEGGModelFromOrganism (using HMMs)
- NADPH + Oxygen + H+ + Stearoyl-CoA => 2 H2O + NADP+ + Oleoyl-CoA in the system. R12048 (EC 1.14.19.-), encoded by g2356. Included by getKEGGModelFromOrganism (using HMMs)

Genes: g3921, g0321, g0091, g2736, g3283, g2512, g2857, g3886, g2077, g0319, g2471, g0106, g3307, g2356

Subsystem: Biosynthesis of unsaturated fatty acids